# De Novo Triacylglycerol Biosynthesis TG(24:1(15Z)/18:1(9Z)/22:4(7Z,10Z,13Z,16Z)) (PW158083)

Organism: Bos taurus
Category: Metabolic
Propagated by homology from PW024787

## Summary
A triglyceride (TG, triacylglycerol, TAG, or triacylglyceride) is an ester derived from glycerol and three fatty acids. Triglycerides are the main constituents of body fat in humans and other animals, as well as vegetable fat. They are also present in the blood to enable the bidirectional transference of adipose fat and blood glucose from the liver, and are a major component of human skin oils. (Wikipedia) De novo biosynthesis of triglycerides is also known as the phosphatidic acid pathway, and it is mainly associated with the liver and adipose tissue. All membrane-localized enzymes are coloured dark green in the image. First, dihydroxyacetone phosphate (or glycerone phosphate) from glycolysis is used by the cytosolic enzyme glycerol-3-phosphate dehydrogenase [NAD(+)] to synthesize sn-glycerol 3-phosphate. Second, the mitochondrial outer membrane enzyme glycerol-3-phosphate acyltransferase esterifies an acyl-group to the sn-1 position of sn-glycerol 3-phosphate to form 1-acyl-sn-glycerol 3-phosphate (lysophosphatidic acid or LPA). The next three steps are localized to the endoplasmic reticulum membrane. The enzyme 1-acyl-sn-glycerol-3-phosphate acyltransferase converts LPA into phosphatidic acid (1,2-diacyl-sn-glycerol 3-phosphate) by esterifying an acyl-group to the sn-2 position of the glycerol backbone. Next, magnesium-dependent phosphatidate phosphatase catalyzes the conversion of phosphatidic acid into diacylglycerol. Last, the enzyme diacylglycerol O-acyltransferase synthesizes triacylglycerol from diacylglycerol and a fatty acyl-CoA.

## Proteins
Glycerol-3-phosphate dehydrogenase [NAD(+)], cytoplasmic (GPD1, Q5EA88)

## Metabolites
Adrenoyl-CoA; Coenzyme A; DG(24:1(15Z)/18:1(9Z)/0:0); Dihydroxyacetone phosphate; Glycerol 3-phosphate; Hydrogen Ion; LysoPA(24:1(15Z)/0:0); NAD; NADH; Nervonoyl-CoA; Oleoyl-CoA; PA(24:1(15Z)/18:1(9Z)); Phosphate; TG(24:1(15Z)/18:1(9Z)/22:4(7Z,10Z,13Z,16Z)); Water

## Reactions among these elements
1. Dihydroxyacetone phosphate + NADH => Glycerol 3-phosphate + NAD; catalysed by Glycerol-3-phosphate dehydrogenase [NAD(+)], cytoplasmic (GPD1)
2. Nervonoyl-CoA + Glycerol 3-phosphate => Coenzyme A + LysoPA(24:1(15Z)/0:0); catalysed by Glycerol-3-phosphate acyltransferase (GNPAT)
3. LysoPA(24:1(15Z)/0:0) + Oleoyl-CoA => Coenzyme A + PA(24:1(15Z)/18:1(9Z)); catalysed by 1-Acyl-sn-glycerol-3-phosphate acyltransferase
4. PA(24:1(15Z)/18:1(9Z)) + Water => DG(24:1(15Z)/18:1(9Z)/0:0) + Phosphate; catalysed by Phosphatidate phosphatase
5. DG(24:1(15Z)/18:1(9Z)/0:0) + Adrenoyl-CoA => TG(24:1(15Z)/18:1(9Z)/22:4(7Z,10Z,13Z,16Z)) + Coenzyme A; catalysed by Diacylglycerol O-acyltransferase